One subsystem of AGORA2 Enterococcus faecalis 1448E03, a genome-scale metabolic model of Enterococcus faecalis 1448E03, version 2.01: 5 reactions and 6 genes.

1. Ferroxidase, EC 1.16.3.1
   4 Fe2+ + 4 H+ + O2 => 4 Fe3+ + 2 H2O  (cytosol)
   Genes: Q9G_RS06345 or Q9G_RS17090

2. GTP diphosphokinase, EC 2.7.6.5
   ATP + GTP => AMP + Guanosine 3-diphosphate 5-triphosphate + H+  (cytosol)
   Genes: Q9G_RS12475 or Q9G_RS14860

3. pyrimidine phosphatase, EC 3.1.3.-
   5-Amino-6-(5-phosphoribitylamino)uracil + H2O => 4-(1-D-Ribitylamino)-5-aminouracil + phosphate  (cytosol)
   Genes: 1151193.3.990.peg

4. Riboflavin Kinase, EC 2.7.1.26
   ATP + Riboflavin => ADP + FMN + H+  (cytosol)
   Genes: 1151193.3.1238_17_19.peg

5. FMN Adenylyltransferase, EC 2.7.7.2
   ATP + FMN + H+ => FAD + Diphosphate  (cytosol)
   Genes: 1151193.3.1238_17_19.peg

Genes: Q9G_RS06345, Q9G_RS17090, 1151193.3.1238_17_19.peg, Q9G_RS12475, Q9G_RS14860, 1151193.3.990.peg

Subsystem: Vitamin B2 metabolism